# Metabolic pathways - Shewanella glacialimarina (part 5 of 8)
KEGG pathway sgla01100
Organism: Shewanella glacialimarina (Prokaryotes > Bacteria > other Gammaproteobacteria > Shewanella)
Projected from a reference pathway through KEGG orthologs, so not all of it need apply to this organism.
Only part of this genome's gene assignments is listed here.

## Methionine salvage pathway (module M00034, partly present)
10. 1,2-Dihydroxy-5-(methylthio)pent-1-en-3-one <=> 4-Methylthio-2-oxobutanoic acid. Reaction R07364.
11. 4-Methylthio-2-oxobutanoic acid <=> L-Methionine. 4-Methylthio-2-oxobutanoic acid + L-Glutamate <=> L-Methionine + 2-Oxoglutarate (R07396, EC 2.6.1.57). Catalysed by aromatic-amino-acid transaminase: FJ709_09600.

## Photorespiration (module M00532, partly present)
1. D-Ribulose 1,5-bisphosphate <=> 2-Phosphoglycolate + 3-Phospho-D-glycerate. Reaction R03140.
2. 2-Phosphoglycolate <=> Glycolate. 2-Phosphoglycolate + H2O <=> Glycolate + Orthophosphate (R01334, EC 3.1.3.18). Catalysed by phosphoglycolate phosphatase: FJ709_01665, FJ709_11385.
3. Glycolate + Oxygen <=> Glyoxylate + Hydrogen peroxide. Reaction R00475.
4. Hydrogen peroxide => Oxygen. 2 Hydrogen peroxide <=> Oxygen + 2 H2O (R00009, EC 1.11.1.6). Catalysed by catalase: FJ709_14990, FJ709_16870.
5. From the product of step 3: Glyoxylate + L-Glutamate <=> 2-Oxoglutarate + Glycine. Glycine + 2-Oxoglutarate <=> Glyoxylate + L-Glutamate (R00372, EC 2.6.1.44). Catalysed by alanine-glyoxylate transaminase / serine-glyoxylate transaminase / serine-pyruvate transaminase: FJ709_17545.
- Alternative to step 5: Glyoxylate <=> Glycine. L-Alanine + Glyoxylate <=> Pyruvate + Glycine (R00369, EC 2.6.1.44). Catalysed by alanine-glyoxylate transaminase / serine-glyoxylate transaminase / serine-pyruvate transaminase: FJ709_17545.
6. Glycine <=> L-Serine. 5,10-Methylenetetrahydrofolate + Glycine + H2O <=> Tetrahydrofolate + L-Serine (R00945, EC 2.1.2.1). Catalysed by glycine hydroxymethyltransferase: FJ709_14155.
7. L-Serine + Glyoxylate <=> Hydroxypyruvate + Glycine (R00588, EC 2.6.1.45). Catalysed by alanine-glyoxylate transaminase / serine-glyoxylate transaminase / serine-pyruvate transaminase: FJ709_17545.
8. Hydroxypyruvate <=> D-Glycerate. D-Glycerate + NAD+ <=> Hydroxypyruvate + NADH + H+ (R01388, EC 1.1.1.29). Catalysed by glycerate dehydrogenase: FJ709_04545.
9. D-Glycerate <=> 3-Phospho-D-glycerate. Reaction R01514.
10. From the product of step 7: Glycine <=> Ammonia. Reaction R01221 (gcvP, lpdA, gcvT, gcvH), as in step 4 of module M00621.

## Siroheme biosynthesis, glutamyl-tRNA => siroheme (module M00846, partly present)
1. L-Glutamyl-tRNA(Glu) <=> (S)-4-Amino-5-oxopentanoate. Reaction R04109 (hemA), as in step 2 of module M00121.
2. (S)-4-Amino-5-oxopentanoate <=> 5-Aminolevulinate. Reaction R02272 (hemL), as in step 3 of module M00121.
3. 5-Aminolevulinate <=> Porphobilinogen. Reaction R00036 (hemB), as in step 4 of module M00121.
4. Porphobilinogen <=> Hydroxymethylbilane. Reaction R00084 (hemC), as in step 5 of module M00121.
5. Hydroxymethylbilane <=> Uroporphyrinogen III. Reaction R03165 (FJ709_02095), as in step 6 of module M00121.
6. Uroporphyrinogen III <=> Precorrin 2. 2 S-Adenosyl-L-methionine + Uroporphyrinogen III <=> 2 S-Adenosyl-L-homocysteine + Precorrin 2 (R03194, EC 2.1.1.107). Catalysed by uroporphyrin-III C-methyltransferase: cobA (FJ709_03420), cobA (FJ709_06700); uroporphyrin-III C-methyltransferase: FJ709_02090.
7. Precorrin 2 <=> Sirohydrochlorin. Precorrin 2 + NAD+ <=> Sirohydrochlorin + NADH + H+ (R03947, EC 1.3.1.76). Catalysed by precorrin-2 dehydrogenase: FJ709_05570.
8. Sirohydrochlorin <=> Siroheme. Reaction R02864.

## PreQ1 biosynthesis, GTP => 7-Aminomethyl-7-deazaguanine (module M00988, partly present)
1. GTP <=> Formamidopyrimidine nucleoside triphosphate. Reaction R00428 (folE), as in step 1 of module M00126.
2. Formamidopyrimidine nucleoside triphosphate <=> 2,5-Diaminopyrimidine nucleoside triphosphate. Reaction R05046 (folE), as in step 2 of module M00126.
3. 2,5-Diaminopyrimidine nucleoside triphosphate <=> 2,5-Diamino-6-(5'-triphosphoryl-3',4'-trihydroxy-2'-oxopentyl)-amino-4-oxopyrimidine. Reaction R05048 (folE), as in step 3 of module M00126.
4. 2,5-Diamino-6-(5'-triphosphoryl-3',4'-trihydroxy-2'-oxopentyl)-amino-4-oxopyrimidine <=> 7,8-Dihydroneopterin 3'-triphosphate. Reaction R04639 (folE), as in step 4 of module M00126.
5. 7,8-Dihydroneopterin 3'-triphosphate <=> 6-Carboxy-5,6,7,8-tetrahydropterin. Reaction R09959.
6. 6-Carboxy-5,6,7,8-tetrahydropterin <=> 7-Carboxy-7-carbaguanine. 6-Carboxy-5,6,7,8-tetrahydropterin <=> 7-Carboxy-7-carbaguanine + Ammonia (R10002, EC 4.3.99.3). Catalysed by 7-carboxy-7-deazaguanine synthase: queE (FJ709_10425).
7. 7-Carboxy-7-carbaguanine <=> 7-Cyano-7-carbaguanine. 2 ATP + Ammonia + 7-Carboxy-7-carbaguanine <=> 2 AMP + 2 Diphosphate + 7-Cyano-7-carbaguanine (R09978, EC 6.3.4.20). Catalysed by 7-cyano-7-deazaguanine synthase: queC (FJ709_10430).
8. 7-Cyano-7-carbaguanine <=> 7-Aminomethyl-7-carbaguanine. 7-Aminomethyl-7-carbaguanine + 2 NADP+ <=> 7-Cyano-7-carbaguanine + 2 NADPH + 2 H+ (R07605, EC 1.7.1.13). Catalysed by 7-cyano-7-deazaguanine reductase: queF (FJ709_07115).

## De novo pyrimidine biosynthesis, glutamine (+ PRPP) => UMP (module M00051, partly present)
1. L-Glutamine <=> Carbamoyl phosphate. 2 ATP + L-Glutamine + HCO3- + H2O <=> 2 ADP + Orthophosphate + L-Glutamate + Carbamoyl phosphate (R00575, EC 6.3.5.5). Catalysed by carbamoyl-phosphate synthase large subunit: carB (FJ709_14845); carbamoyl-phosphate synthase small subunit: carA (FJ709_14850).
2. Carbamoyl phosphate <=> N-Carbamoyl-L-aspartate. Carbamoyl phosphate + L-Aspartate <=> Orthophosphate + N-Carbamoyl-L-aspartate (R01397, EC 2.1.3.2). Catalysed by aspartate carbamoyltransferase catalytic subunit: FJ709_14515.
3. N-Carbamoyl-L-aspartate <=> (S)-Dihydroorotate. (S)-Dihydroorotate + H2O <=> N-Carbamoyl-L-aspartate (R01993, EC 3.5.2.3). Catalysed by dihydroorotase: pyrC (FJ709_03050).
4. (S)-Dihydroorotate <=> Orotate. (S)-Dihydroorotate + Quinone <=> Orotate + Hydroquinone (R01868, EC 1.3.5.2). Catalysed by dihydroorotate dehydrogenase: pyrD (FJ709_10570).
5. Orotate + 5-Phospho-alpha-D-ribose 1-diphosphate <=> Orotidine 5'-phosphate. Orotidine 5'-phosphate + Diphosphate <=> Orotate + 5-Phospho-alpha-D-ribose 1-diphosphate (R01870, EC 2.4.2.10). Catalysed by orotate phosphoribosyltransferase: pyrE (FJ709_18200).
6. Orotidine 5'-phosphate <=> UMP. Orotidine 5'-phosphate <=> UMP + CO2 (R00965, EC 4.1.1.23). Catalysed by orotidine-5'-phosphate decarboxylase: pyrF (FJ709_09805).

## Pantothenate biosynthesis, valine/L-aspartate => pantothenate (module M00119, partly present)
1. L-Valine <=> 3-Methyl-2-oxobutanoic acid. Reaction R01214 (FJ709_01825), as in step 5 of module M00019.
2. 3-Methyl-2-oxobutanoic acid <=> 2-Dehydropantoate. 5,10-Methylenetetrahydrofolate + 3-Methyl-2-oxobutanoic acid + H2O <=> Tetrahydrofolate + 2-Dehydropantoate (R01226, EC 2.1.2.11). Catalysed by 3-methyl-2-oxobutanoate hydroxymethyltransferase: panB (FJ709_16325).
3. 2-Dehydropantoate <=> (R)-Pantoate. (R)-Pantoate + NADP+ <=> 2-Dehydropantoate + NADPH + H+ (R02472, EC 1.1.1.169). Catalysed by 2-dehydropantoate 2-reductase: FJ709_03740, FJ709_04345.
4. New starting compound: L-Aspartate <=> beta-Alanine. L-Aspartate <=> beta-Alanine + CO2 (R00489, EC 4.1.1.11). Catalysed by aspartate 1-decarboxylase: panP (FJ709_05965).
5. (R)-Pantoate + beta-Alanine <=> Pantothenate. ATP + (R)-Pantoate + beta-Alanine <=> AMP + Diphosphate + Pantothenate (R02473, EC 6.3.2.1). Catalysed by pantoate--beta-alanine ligase: FJ709_16330.

## Arginine succinyltransferase pathway, arginine => glutamate (module M00879, partly present)
1. L-Arginine <=> N2-Succinyl-L-arginine. Succinyl-CoA + L-Arginine <=> CoA + N2-Succinyl-L-arginine (R00832, EC 2.3.1.109). Catalysed by arginine N-succinyltransferase: astA (FJ709_16415).
2. N2-Succinyl-L-arginine <=> N2-Succinyl-L-ornithine. N2-Succinyl-L-arginine + 2 H2O <=> N2-Succinyl-L-ornithine + CO2 + 2 Ammonia (R04189, EC 3.5.3.23). Catalysed by succinylarginine dihydrolase: astB (FJ709_11505).
3. N2-Succinyl-L-ornithine <=> N-Succinyl-L-glutamate 5-semialdehyde. Reaction R04217.
4. N-Succinyl-L-glutamate 5-semialdehyde <=> N-Succinyl-L-glutamate. N-Succinyl-L-glutamate 5-semialdehyde + NAD+ + H2O <=> N-Succinyl-L-glutamate + NADH + H+ (R05049, EC 1.2.1.71). Catalysed by succinylglutamic semialdehyde dehydrogenase: astD (FJ709_16410).
5. N-Succinyl-L-glutamate <=> L-Glutamate. N-Succinyl-L-glutamate + H2O <=> L-Glutamate + Succinate (R00411, EC 3.5.1.96). Catalysed by succinylglutamate desuccinylase: astE (FJ709_10230).

## Adenine ribonucleotide degradation, AMP => Urate (module M00958, partly present)
1. AMP <=> IMP. Reaction R00181.
2. IMP <=> Inosine. IMP + H2O <=> Inosine + Orthophosphate (R01126, EC 3.1.3.5, 3.1.3.-). Catalysed by 5'-nucleotidase: FJ709_13440; 5'-nucleotidase: FJ709_08415; 5'/3'-nucleotidase: surE (FJ709_14040); 5'-nucleotidase / UDP-sugar diphosphatase: FJ709_01945, FJ709_09335; GMP/IMP 5'-nucleotidase: FJ709_00565.
3. From the substrate of step 1: AMP <=> Adenosine. AMP + H2O <=> Adenosine + Orthophosphate (R00183, EC 3.1.3.5). Catalysed by 5'-nucleotidase: FJ709_13440; 5'-nucleotidase: FJ709_08415; 5'/3'-nucleotidase: surE; 5'-nucleotidase / UDP-sugar diphosphatase: FJ709_01945, FJ709_09335.
4. Adenosine <=> Inosine. Adenosine + H2O <=> Inosine + Ammonia (R01560, EC 3.5.4.4). Catalysed by adenosine deaminase: FJ709_00235; purine-nucleoside/S-methyl-5'-thioadenosine phosphorylase / adenosine deaminase: pgeF.
5. Inosine <=> Hypoxanthine. Inosine + Orthophosphate <=> Hypoxanthine + alpha-D-Ribose 1-phosphate (R01863, EC 2.4.2.1). Catalysed by purine-nucleoside phosphorylase: deoD (FJ709_04810); purine-nucleoside/S-methyl-5'-thioadenosine phosphorylase / adenosine deaminase: pgeF; purine/pyrimidine-nucleoside phosphorylase: FJ709_01280.
6. Hypoxanthine <=> Xanthine. Reaction R01768 or R01769.
7. Xanthine <=> Urate. Reaction R02103 or R02107.

## GABA (gamma-Aminobutyrate) shunt (module M00027, partly present)
1. L-Glutamate <=> 4-Aminobutanoate. Reaction R00261.
2. 4-Aminobutanoate <=> Succinate semialdehyde. 4-Aminobutanoate + 2-Oxoglutarate <=> Succinate semialdehyde + L-Glutamate (R01648, EC 2.6.1.19). Catalysed by 4-aminobutyrate aminotransferase / (S)-3-amino-2-methylpropionate transaminase / 5-aminovalerate transaminase: gabT (FJ709_14650).
3. Succinate semialdehyde <=> Succinate. Succinate semialdehyde + NAD+ + H2O <=> Succinate + NADH + H+ (R00713, EC 1.2.1.16). Catalysed by succinate-semialdehyde dehydrogenase / glutarate-semialdehyde dehydrogenase: FJ709_03620, gabD (FJ709_14655). Alternatively: Succinate semialdehyde + NADP+ + H2O <=> Succinate + NADPH + H+ (R00714, EC 1.2.1.16, 1.2.1.79). Catalysed by succinate-semialdehyde dehydrogenase / glutarate-semialdehyde dehydrogenase: FJ709_03620, gabD.

## GABA biosynthesis, prokaryotes, putrescine => GABA (module M00136, partly present)
1. Putrescine <=> gamma-L-Glutamylputrescine. Reaction R07414.
2. gamma-L-Glutamylputrescine <=> gamma-Glutamyl-gamma-aminobutyraldehyde. gamma-L-Glutamylputrescine + H2O + Oxygen <=> gamma-Glutamyl-gamma-aminobutyraldehyde + Ammonia + Hydrogen peroxide (R07415, EC 1.4.3.-). Catalysed by gamma-glutamylputrescine oxidase: FJ709_14660, FJ709_14705.
3. gamma-Glutamyl-gamma-aminobutyraldehyde <=> 4-(L-gamma-Glutamylamino)butanoate. gamma-Glutamyl-gamma-aminobutyraldehyde + NAD+ + H2O <=> 4-(L-gamma-Glutamylamino)butanoate + NADH + H+ (R07417, EC 1.2.1.99). Catalysed by 4-(gamma-glutamylamino)butanal dehydrogenase: FJ709_14725. Alternatively: gamma-Glutamyl-gamma-aminobutyraldehyde + NADP+ + H2O <=> 4-(L-gamma-Glutamylamino)butanoate + NADPH + H+ (R07418, EC 1.2.1.99). Catalysed by 4-(gamma-glutamylamino)butanal dehydrogenase: FJ709_14725.
4. 4-(L-gamma-Glutamylamino)butanoate <=> 4-Aminobutanoate. Reaction R07419.

## C1-unit interconversion, prokaryotes (module M00140, partly present)
1. Tetrahydrofolate <=> 5,10-Methylenetetrahydrofolate. Reaction R00945 (FJ709_14155), as in step 6 of module M00532.
2. 5,10-Methylenetetrahydrofolate <=> 5,10-Methenyltetrahydrofolate. 5,10-Methylenetetrahydrofolate + NADP+ <=> 5,10-Methenyltetrahydrofolate + NADPH (R01220, EC 1.5.1.5). Catalysed by methylenetetrahydrofolate dehydrogenase (NADP+) / methenyltetrahydrofolate cyclohydrolase: folD (FJ709_06335).
3. 5,10-Methenyltetrahydrofolate <=> 10-Formyltetrahydrofolate. 5,10-Methenyltetrahydrofolate + H2O <=> 10-Formyltetrahydrofolate + H+ (R01655, EC 3.5.4.9). Catalysed by methylenetetrahydrofolate dehydrogenase (NADP+) / methenyltetrahydrofolate cyclohydrolase: folD.
4. 10-Formyltetrahydrofolate <=> Tetrahydrofolate. Reaction R00943.

## Isoleucine biosynthesis, pyruvate => 2-oxobutanoate (module M00535, partly present)
1. Pyruvate <=> (R)-2-Methylmalate. Reaction R07399.
2. (R)-2-Methylmalate <=> 2-Methylmaleate. (R)-2-Methylmalate <=> 2-Methylmaleate + H2O (R03896, EC 4.2.1.35). Catalysed by 3-isopropylmalate/(R)-2-methylmalate dehydratase large subunit: leuC; 3-isopropylmalate/(R)-2-methylmalate dehydratase small subunit: leuD.
3. 2-Methylmaleate <=> D-erythro-3-Methylmalate. 2-Methylmaleate + H2O <=> D-erythro-3-Methylmalate (R03898, EC 4.2.1.35). Catalysed by 3-isopropylmalate/(R)-2-methylmalate dehydratase large subunit: leuC; 3-isopropylmalate/(R)-2-methylmalate dehydratase small subunit: leuD.
4. D-erythro-3-Methylmalate <=> 2-Oxobutanoate. 2-Oxobutanoate + CO2 + NADH + H+ <=> D-erythro-3-Methylmalate + NAD+ (R00994, EC 1.1.1.85). Catalysed by 3-isopropylmalate dehydrogenase: leuB.

## Galactose degradation, Leloir pathway, galactose => alpha-D-glucose-1P (module M00632, partly present)
1. D-Galactose <=> alpha-D-Galactose (R10619, EC 5.1.3.3). Catalysed by aldose 1-epimerase: FJ709_17795.
2. alpha-D-Galactose <=> alpha-D-Galactose 1-phosphate. ATP + alpha-D-Galactose <=> ADP + alpha-D-Galactose 1-phosphate (R01092, EC 2.7.1.6). Catalysed by galactokinase: galK (FJ709_17790).
3. alpha-D-Galactose 1-phosphate + UDP-glucose <=> UDP-alpha-D-galactose + D-Glucose 1-phosphate. Reaction R00955.
4. UDP-alpha-D-galactose <=> UDP-glucose. UDP-glucose <=> UDP-alpha-D-galactose (R00291, EC 5.1.3.2). Catalysed by UDP-glucose 4-epimerase: galE (FJ709_07730).

## Fatty acid biosynthesis, initiation (module M00082, partly present)
1. Acetyl-CoA <=> Malonyl-CoA. Reaction R00742.
2. Malonyl-CoA <=> Malonyl-[acyl-carrier protein]. Malonyl-CoA + Acyl-carrier protein <=> CoA + Malonyl-[acyl-carrier protein] (R01626, EC 2.3.1.39). Catalysed by [acyl-carrier-protein] S-malonyltransferase: fabD (FJ709_11355).
3. From the substrate of step 1: Acetyl-CoA <=> Acetyl-[acyl-carrier protein]. Reaction R01624.
4. Acetyl-[acyl-carrier protein] + Malonyl-[acyl-carrier protein] <=> Acetoacetyl-[acp]. Reaction R04355 (fabB, fabF), as in step 1 of module M00083.
- Alternative to steps 3-4: Acetyl-CoA + Malonyl-[acyl-carrier protein] <=> Acetoacetyl-[acp]. Acetyl-CoA + Malonyl-[acyl-carrier protein] <=> Acetoacetyl-[acp] + CoA + CO2 (R10707, EC 2.3.1.180). Catalysed by 3-oxoacyl-[acyl-carrier-protein] synthase III: FJ709_06590, FJ709_11360, FJ709_13215, FJ709_13220.

## Cysteine biosynthesis, methionine => cysteine (module M00609, partly present)
1. L-Methionine <=> S-Adenosyl-L-methionine. Reaction R00177 (FJ709_15590), as in step 1 of module M00034.
2. S-Adenosyl-L-methionine <=> S-Adenosyl-L-homocysteine. Reaction R10404.
3. S-Adenosyl-L-homocysteine <=> S-Ribosyl-L-homocysteine. S-Adenosyl-L-homocysteine + H2O <=> S-Ribosyl-L-homocysteine + Adenine (R00194, EC 3.2.2.9). Catalysed by adenosylhomocysteine nucleosidase: FJ709_14445.
4. S-Ribosyl-L-homocysteine <=> L-Homocysteine. S-Ribosyl-L-homocysteine <=> (S)-4,5-Dihydroxypentane-2,3-dione + L-Homocysteine (R01291, EC 4.4.1.21). Catalysed by S-ribosylhomocysteine lyase: luxS (FJ709_04630).
5. L-Homocysteine <=> L-Cystathionine. Reaction R10305.
6. L-Cystathionine <=> L-Cysteine. Reaction R01001.

## Thiamine salvage pathway, HMP/HET => TMP (module M00899, partly present)
1. 5-(2-Hydroxyethyl)-4-methylthiazole <=> 4-Methyl-5-(2-phosphooxyethyl)thiazole. Reaction R04448.
2. New starting compound: 4-Amino-5-hydroxymethyl-2-methylpyrimidine <=> 4-Amino-2-methyl-5-(phosphooxymethyl)pyrimidine. ATP + 4-Amino-5-hydroxymethyl-2-methylpyrimidine <=> ADP + 4-Amino-2-methyl-5-(phosphooxymethyl)pyrimidine (R03471, EC 2.7.1.49). Catalysed by hydroxymethylpyrimidine kinase / phosphomethylpyrimidine kinase / thiamine-phosphate diphosphorylase: FJ709_08360.
3. 4-Amino-2-methyl-5-(phosphooxymethyl)pyrimidine <=> 4-Amino-5-hydroxymethyl-2-methylpyrimidine diphosphate. Reaction R04509 (FJ709_08360), as in step 7 of module M00127.
4. 4-Amino-5-hydroxymethyl-2-methylpyrimidine diphosphate + 4-Methyl-5-(2-phosphooxyethyl)thiazole <=> Thiamin monophosphate. 4-Amino-5-hydroxymethyl-2-methylpyrimidine diphosphate + 4-Methyl-5-(2-phosphooxyethyl)thiazole <=> Diphosphate + Thiamin monophosphate (R03223, EC 2.5.1.3). Catalysed by hydroxymethylpyrimidine kinase / phosphomethylpyrimidine kinase / thiamine-phosphate diphosphorylase: FJ709_08360.

## GDP-D-Rha4N biosynthesis, Fru-6P => GDP-D-Rha4N (module M01006, partly present)
1. D-Fructose 6-phosphate <=> D-Mannose 6-phosphate. Reaction R00772.
2. D-Mannose 6-phosphate <=> D-Mannose 1-phosphate (R01818, EC 5.4.2.8). Catalysed by phosphomannomutase: FJ709_07000.
3. D-Mannose 1-phosphate <=> GDP-mannose. GTP + D-Mannose 1-phosphate <=> Diphosphate + GDP-mannose (R00885, EC 2.7.7.13). Catalysed by mannose-1-phosphate guanylyltransferase: FJ709_06995.
4. GDP-mannose <=> GDP-4-dehydro-6-deoxy-D-mannose. Reaction R00888 (gmd), as in step 1 of module M01016.
5. GDP-4-dehydro-6-deoxy-D-mannose <=> GDP-4-amino-4,6-dideoxy-alpha-D-mannose. Reaction R10460.

## C10-C20 isoprenoid biosynthesis, bacteria (module M00364, partly present)
1. Dimethylallyl diphosphate + Isopentenyl diphosphate <=> Geranyl diphosphate. Dimethylallyl diphosphate + Isopentenyl diphosphate <=> Diphosphate + Geranyl diphosphate (R01658, EC 2.5.1.1). Catalysed by farnesyl diphosphate synthase: ispA (FJ709_12780).
2. Geranyl diphosphate + Isopentenyl diphosphate <=> trans,trans-Farnesyl diphosphate. Geranyl diphosphate + Isopentenyl diphosphate <=> Diphosphate + trans,trans-Farnesyl diphosphate (R02003, EC 2.5.1.10). Catalysed by farnesyl diphosphate synthase: ispA.
3. trans,trans-Farnesyl diphosphate + Isopentenyl diphosphate <=> Geranylgeranyl diphosphate. Reaction R02061.

## Guanine ribonucleotide degradation, GMP => Urate (module M00959, partly present)
1. GMP <=> Guanosine. GMP + H2O <=> Guanosine + Orthophosphate (R01227, EC 3.1.3.5, 3.1.3.-). Catalysed by 5'-nucleotidase: FJ709_13440; 5'-nucleotidase: FJ709_08415; 5'/3'-nucleotidase: surE; 5'-nucleotidase / UDP-sugar diphosphatase: FJ709_01945, FJ709_09335; GMP/IMP 5'-nucleotidase: FJ709_00565.
2. Guanosine <=> Guanine. Guanosine + Orthophosphate <=> Guanine + alpha-D-Ribose 1-phosphate (R02147, EC 2.4.2.1). Catalysed by purine-nucleoside phosphorylase: deoD; purine-nucleoside/S-methyl-5'-thioadenosine phosphorylase / adenosine deaminase: pgeF; purine/pyrimidine-nucleoside phosphorylase: FJ709_01280.
3. Guanine <=> Xanthine. Reaction R01676.
4. Xanthine <=> Urate. Reaction R02103 or R02107.

## GDP-DDmanHep biosynthesis, sedoheptulose-7P => GDP-DDmanHep (module M01028, partly present)
1. Sedoheptulose 7-phosphate <=> D-glycero-alpha-D-manno-Heptose 7-phosphate (R09769, EC 5.3.1.28). Catalysed by D-sedoheptulose 7-phosphate isomerase: FJ709_01680.
2. D-glycero-alpha-D-manno-Heptose 7-phosphate <=> D-glycero-alpha-D-manno-Heptose 1,7-bisphosphate. Reaction R09770.
3. D-glycero-alpha-D-manno-Heptose 1,7-bisphosphate <=> D-glycero-alpha-D-manno-Heptose 1-phosphate. D-glycero-alpha-D-manno-Heptose 1,7-bisphosphate + H2O <=> D-glycero-alpha-D-manno-Heptose 1-phosphate + Orthophosphate (R09771, EC 3.1.3.83). Catalysed by D-glycero-D-manno-heptose 1,7-bisphosphate phosphatase: gmhB.
4. D-glycero-alpha-D-manno-Heptose 1-phosphate <=> GDP-D-glycero-alpha-D-manno-heptose. Reaction R09772.

## Further reactions
- 3-Hydroxypropionyl-CoA <=> Propenoyl-CoA. 3-Hydroxypropionyl-CoA <=> Propenoyl-CoA + H2O (R03045, EC 4.2.1.17). Catalysed by 3-hydroxyacyl-CoA dehydrogenase / enoyl-CoA hydratase / 3-hydroxybutyryl-CoA epimerase: fadJ; 3-hydroxyacyl-CoA dehydrogenase / enoyl-CoA hydratase / 3-hydroxybutyryl-CoA epimerase / enoyl-CoA isomerase: fadB.
- Propenoyl-CoA <=> Propanoyl-CoA. Propanoyl-CoA + NADP+ <=> Propenoyl-CoA + NADPH + H+ (R00919, EC 1.3.1.-). Catalysed by acrylyl-CoA reductase (NADPH): FJ709_15935.
- Acetaldehyde <=> Acetyl-CoA. Acetaldehyde + CoA + NAD+ <=> Acetyl-CoA + NADH + H+ (R00228, EC 1.2.1.10). Catalysed by acetaldehyde dehydrogenase / alcohol dehydrogenase: adhE (FJ709_07425).
- 3-Oxo-OPC8-CoA <=> OPC6-CoA. OPC6-CoA + Acetyl-CoA <=> CoA + 3-Oxo-OPC8-CoA (R07891, EC 2.3.1.16). Catalysed by acetyl-CoA acyltransferase: FJ709_08760, fadA, fadI.
- 3-Oxo-OPC6-CoA <=> OPC4-CoA. OPC4-CoA + Acetyl-CoA <=> CoA + 3-Oxo-OPC6-CoA (R07895, EC 2.3.1.16). Catalysed by acetyl-CoA acyltransferase: FJ709_08760, fadA, fadI.
- 3-Oxo-OPC4-CoA <=> (+)-7-Isojasmonic acid CoA. (+)-7-Isojasmonic acid CoA + Acetyl-CoA <=> CoA + 3-Oxo-OPC4-CoA (R07899, EC 2.3.1.16). Catalysed by acetyl-CoA acyltransferase: FJ709_08760, fadA, fadI.
- 2-Oxoglutarate <=> L-Glutamate. L-Glutamate + NADP+ + H2O <=> 2-Oxoglutarate + Ammonia + NADPH + H+ (R00248, EC 1.4.1.13). Catalysed by glutamate synthase (NADPH) large chain: gltB (FJ709_14430); glutamate synthase (NADPH) small chain: FJ709_14435.
- trans-Anhydromevalonate 5-phosphate <=> Isopentenyl phosphate. trans-Anhydromevalonate 5-phosphate <=> Isopentenyl phosphate + CO2 (R12895, EC 4.1.1.126). Catalysed by flavin prenyltransferase: FJ709_03545.
- Phosphoenolpyruvate <=> Pyruvate. ATP + Pyruvate <=> ADP + Phosphoenolpyruvate (R00200, EC 2.7.1.40). Catalysed by pyruvate kinase: pyk (FJ709_10360).
- 5-Aminopentanoate <=> 5-Oxopentanoate. 5-Aminopentanoate + 2-Oxoglutarate <=> 5-Oxopentanoate + L-Glutamate (R02274, EC 2.6.1.48). Catalysed by 4-aminobutyrate aminotransferase / (S)-3-amino-2-methylpropionate transaminase / 5-aminovalerate transaminase: gabT.
- 5-Oxopentanoate <=> Glutarate. 5-Oxopentanoate + NAD+ + H2O <=> Glutarate + NADH + H+ (R02401, EC 1.2.1.20). Catalysed by succinate-semialdehyde dehydrogenase / glutarate-semialdehyde dehydrogenase: FJ709_03620, gabD.
- L-Lysine <=> D-Lysine (R00460, EC 5.1.1.10). Catalysed by amino-acid racemase: FJ709_15065.
- Uridine <=> alpha-D-Ribose 1-phosphate. Uridine + Orthophosphate <=> Uracil + alpha-D-Ribose 1-phosphate (R01876, EC 2.4.2.2, 2.4.2.3). Catalysed by uridine phosphorylase: FJ709_17235; purine/pyrimidine-nucleoside phosphorylase: FJ709_01280.
- 5-Carboxy-2-pentenoyl-CoA <=> (3S)-3-Hydroxyadipyl-CoA. 5-Carboxy-2-pentenoyl-CoA + H2O <=> (3S)-3-Hydroxyadipyl-CoA (R06942, EC 4.2.1.17). Catalysed by 3-hydroxyacyl-CoA dehydrogenase / enoyl-CoA hydratase / 3-hydroxybutyryl-CoA epimerase: fadJ; 3-hydroxyacyl-CoA dehydrogenase / enoyl-CoA hydratase / 3-hydroxybutyryl-CoA epimerase / enoyl-CoA isomerase: fadB.
- (3S)-3-Hydroxyadipyl-CoA <=> 3-Oxoadipyl-CoA. (3S)-3-Hydroxyadipyl-CoA + NAD+ <=> 3-Oxoadipyl-CoA + NADH + H+ (R06941, EC 1.1.1.35). Catalysed by 3-hydroxyacyl-CoA dehydrogenase / enoyl-CoA hydratase / 3-hydroxybutyryl-CoA epimerase: fadJ; 3-hydroxyacyl-CoA dehydrogenase / enoyl-CoA hydratase / 3-hydroxybutyryl-CoA epimerase / enoyl-CoA isomerase: fadB.
- 3-Oxoadipyl-CoA <=> Succinyl-CoA. Succinyl-CoA + Acetyl-CoA <=> CoA + 3-Oxoadipyl-CoA (R00829, EC 2.3.1.16). Catalysed by acetyl-CoA acyltransferase: FJ709_08760, fadA, fadI.
- Coproporphyrin III <=> Fe-coproporphyrin III. Fe-coproporphyrin III + 2 H+ <=> Coproporphyrin III + Fe2+ (R11329, EC 4.99.1.9). Catalysed by protoporphyrin/coproporphyrin ferrochelatase: FJ709_05255.
- Oxaloacetate <=> L-Aspartate. L-Aspartate + 2-Oxoglutarate <=> Oxaloacetate + L-Glutamate (R00355, EC 2.6.1.1). Catalysed by aspartate aminotransferase: FJ709_09840.
- Pyruvate <=> L-Alanine. L-Alanine + 2-Oxoglutarate <=> Pyruvate + L-Glutamate (R00258, EC 2.6.1.2). Catalysed by alanine-synthesizing transaminase: FJ709_09440.
- N-Acetyl-L-citrulline <=> L-Citrulline. N-Acetyl-L-citrulline + H2O <=> Acetate + L-Citrulline (R09107, EC 3.5.1.16). Catalysed by acetylornithine deacetylase: argE.
- Indoleglycerol phosphate <=> Indole. Indoleglycerol phosphate <=> Indole + D-Glyceraldehyde 3-phosphate (R02340, EC 4.2.1.20). Catalysed by tryptophan synthase alpha chain: trpA; tryptophan synthase beta chain: trpB.
- Acetate <=> Acetyl-CoA. ATP + Acetate + CoA <=> AMP + Diphosphate + Acetyl-CoA (R00235, EC 6.2.1.1). Catalysed by acetyl-CoA synthetase: acs (FJ709_07075).
- 5,10-Methylenetetrahydrofolate <=> 5-Methyltetrahydrofolate. 5-Methyltetrahydrofolate + NAD+ <=> 5,10-Methylenetetrahydrofolate + NADH + H+ (R07168, EC 1.5.1.54). Catalysed by methylenetetrahydrofolate reductase (NADH): metF (FJ709_02420).
- Thiamin monophosphate <=> Thiamine. Thiamin monophosphate + H2O <=> Thiamine + Orthophosphate (R02135, EC 3.1.3.1, 3.1.3.100). Catalysed by alkaline phosphatase: FJ709_16610; ribosome biogenesis GTPase / thiamine phosphate phosphatase: rsgA (FJ709_16535).
- UDP-N-acetyl-alpha-D-glucosamine <=> UDP-2-acetamido-2,6-dideoxy-beta-L-arabino-hexos-4-ulose. UDP-N-acetyl-alpha-D-glucosamine <=> UDP-2-acetamido-2,6-dideoxy-beta-L-arabino-hexos-4-ulose + H2O (R09697, EC 4.2.1.115). Catalysed by UDP-N-acetylglucosamine 4,6-dehydratase: pseB (FJ709_13140).
- Starch <=> Maltodextrin. Starch + n H2O <=> (n+1) Maltodextrin (R11261, EC 3.2.1.68). Catalysed by isoamylase: glgX (FJ709_09415).
- L-Threonine <=> 2-Oxobutanoate. L-Threonine <=> 2-Oxobutanoate + Ammonia (R00996, EC 4.3.1.19). Catalysed by threonine dehydratase: ilvA (FJ709_17550).
- (Gal)1 (GlcNAc)2 (S)1 <=> (Gal)1 (GlcNAc)1 (S)1. G13074 + H2O <=> G01391 + N-Acetyl-D-glucosamine (R07809, EC 3.2.1.52). Catalysed by hexosaminidase: FJ709_05110.
- (Gal)1 (GlcNAc)2 (S)2 <=> (Gal)1 (GlcNAc)1 (S)1. G13073 + H2O <=> G01391 + N-Acetyl-D-glucosamine 6-sulfate (R07810, EC 3.2.1.52). Catalysed by hexosaminidase: FJ709_05110.
- L-Tryptophan <=> 7-Chloro-L-tryptophan. L-Tryptophan + FADH2 + Cl- + Oxygen + H+ <=> 7-Chloro-L-tryptophan + FAD + 2 H2O (R09570, EC 1.14.19.9). Catalysed by tryptophan 7-halogenase: FJ709_05095, FJ709_07645, FJ709_10710.
- N-Acetyl-D-mannosamine <=> N-Acetyl-D-mannosamine 6-phosphate. ATP + N-Acetyl-D-mannosamine <=> ADP + N-Acetyl-D-mannosamine 6-phosphate (R02705, EC 2.7.1.60). Catalysed by N-acylmannosamine kinase: FJ709_15280.
- Ammonia <=> L-Glutamine. ATP + L-Glutamate + Ammonia <=> ADP + Orthophosphate + L-Glutamine (R00253, EC 6.3.1.2). Catalysed by glutamine synthetase: FJ709_01290, FJ709_14690.
- (2R)-3-Sulfolactate <=> 3-Sulfopyruvate. (2R)-3-Sulfolactate + NAD+ <=> 3-Sulfopyruvate + NADH + H+ (R07136, EC 1.1.1.37). Catalysed by malate dehydrogenase: mdh.
- 3-Oxopropanoate <=> Acetyl-CoA. 3-Oxopropanoate + CoA + NAD+ <=> Acetyl-CoA + CO2 + NADH + H+ (R00705, EC 1.2.1.18, 1.2.1.27). Catalysed by malonate-semialdehyde dehydrogenase (acetylating) / methylmalonate-semialdehyde dehydrogenase: FJ709_11875, FJ709_14735.
- 3-Oxopropanoate <=> Acetyl-CoA. 3-Oxopropanoate + CoA + NADP+ <=> Acetyl-CoA + CO2 + NADPH + H+ (R00706, EC 1.2.1.18). Catalysed by malonate-semialdehyde dehydrogenase (acetylating) / methylmalonate-semialdehyde dehydrogenase: FJ709_11875, FJ709_14735.
- O-Phospho-L-homoserine <=> L-Threonine. O-Phospho-L-homoserine + H2O <=> L-Threonine + Orthophosphate (R01466, EC 4.2.3.1). Catalysed by threonine synthase: thrC (FJ709_04945).
- Reduced FMN <=> FMN. Reduced FMN + NAD+ <=> FMN + NADH + H+ (R05705, EC 1.5.1.41). Catalysed by NAD(P)H-flavin reductase: FJ709_17155.
- 1-Dephospho-KDO2-lipid A <=> 1-PEtN-KDO2-lipid A. Phosphatidylethanolamine + 1-Dephospho-KDO2-lipid A <=> Diacylglycerol + 1-PEtN-KDO2-lipid A (R12202, EC 2.7.8.43). Catalysed by lipid A ethanolaminephosphotransferase: FJ709_01050.
- L-Serine <=> Pyruvate. L-Serine <=> Pyruvate + Ammonia (R00220, EC 4.3.1.17, 4.3.1.19). Catalysed by L-serine dehydratase: FJ709_08420; threonine dehydratase: ilvA.
- 8-Amino-7-(carboxyamino)nonanoate <=> Dethiobiotin. 8-Amino-7-(carboxyamino)nonanoate + ATP <=> Dethiobiotin + ADP + Orthophosphate (R12934, EC 6.3.3.3). Catalysed by dethiobiotin synthetase: bioD.
- Decaprenol phosphate + UDP-N-acetyl-D-glucosamine <=> GlcNAc-pyrophosphoryldecaprenol. UDP-N-acetyl-D-glucosamine + Decaprenol phosphate <=> UMP + GlcNAc-pyrophosphoryldecaprenol (R12075, EC 2.7.8.35). Catalysed by UDP-GlcNAc:undecaprenyl-phosphate/decaprenyl-phosphate GlcNAc-1-phosphate transferase: wecA (FJ709_05440).
- S-Adenosyl-L-methionine <=> S-Adenosyl-L-homocysteine. S-Adenosyl-L-methionine + DNA cytosine <=> S-Adenosyl-L-homocysteine + 5-Methylcytosine in DNA (R04858, EC 2.1.1.37). Catalysed by DNA (cytosine-5)-methyltransferase 1: FJ709_02780, FJ709_11305, FJ709_18240.
- 1D-myo-Inositol 3-phosphate <=> myo-Inositol. 1D-myo-Inositol 3-phosphate + H2O <=> myo-Inositol + Orthophosphate (R01187, EC 3.1.3.25). Catalysed by myo-inositol-1(or 4)-monophosphatase: suhB (FJ709_07475).
- L-Arginine <=> Agmatine. L-Arginine <=> Agmatine + CO2 (R00566, EC 4.1.1.19). Catalysed by arginine decarboxylase: speA (FJ709_11020).
- (S)-Malate <=> Pyruvate + CO2. (S)-Malate + NADP+ <=> Pyruvate + CO2 + NADPH + H+ (R00216, EC 1.1.1.40). Catalysed by malate dehydrogenase (oxaloacetate-decarboxylating)(NADP+): FJ709_17965.
